One subsystem of 180_genome (pavan-kumar-s/community_modelling), a genome-scale metabolic model of an organism or community that the file does not name: 8 reactions and 7 genes.

reaction | equation | compartment | EC | gene rule | PMID
ATP:L-aspartate 4-phosphotransferase | ATP + L-Aspartate <=> ADP + 4-Phospho-L-aspartate | cytosol | 2.7.2.4 | NODE_2_44256_43075 | -
L-Aspartate-4-semialdehyde:NADP+ oxidoreductase (phosphorylating) | Phosphate + NADP + L-Aspartate4-semialdehyde <=> H+ + NADPH + 4-Phospho-L-aspartate | cytosol | 1.2.1.11 | NODE_1_77929_78906 | -
L-Aspartate-4-semialdehyde hydro-lyase (adding pyruvate and cyclizing) | Pyruvate + L-Aspartate4-semialdehyde => H2O + H+ + (2S,4S)-4-Hydroxy-2,3,4,5-tetrahydrodipicolinate | cytosol | 4.3.3.7, 4.2.1.52 | NODE_1_78948_79796 | -
2,3,4,5-Tetrahydrodipicolinate:NAD+ oxidoreductase | H+ + NADH + (2S,4S)-4-Hydroxy-2,3,4,5-tetrahydrodipicolinate => H2O + NAD + tetrahydrodipicolinate | cytosol | 1.17.1.8, 1.3.1.26 | NODE_1_80248_80994 | -
2,3,4,5-Tetrahydrodipicolinate:NADP+ oxidoreductase | H+ + NADPH + (2S,4S)-4-Hydroxy-2,3,4,5-tetrahydrodipicolinate => H2O + NADP + tetrahydrodipicolinate | cytosol | 1.17.1.8, 1.3.1.26 | NODE_1_80248_80994 | -
N6-Acetyl-LL-2,6-diaminoheptanedioate amidohydrolase | H2O + N-acetyl-LL-2,6-diaminopimelate => Acetate + LL-2,6-Diaminopimelate | cytosol | 3.5.1.47, 3.1.1.62 | NODE_1_2103781_2104887 | -
LL-2,6-Diaminoheptanedioate 2-epimerase | LL-2,6-Diaminopimelate <=> meso-2,6-Diaminopimelate | cytosol | 5.1.1.7 | NODE_1_454724_455542 | -
meso-2,6-diaminoheptanedioate carboxy-lyase (L-lysine-forming) | H+ + meso-2,6-Diaminopimelate => CO2 + L-Lysine | cytosol | 4.1.1.20 | NODE_1_450368_449157 | -

Subsystem: L-lysine biosynthesis II